Pentose and glucuronate interconversions in an organism or community that the file does not name
Subsystem of SRR9206042.asm1 (Gibbons-Lab/2021_microbiome_course_data), a genome-scale metabolic model of an organism or community that the file does not name. It holds 4 reactions and 2 genes.
The model file names no subsystems; reactions are grouped by the subsystem or pathway that their identifiers have in BiGG, VMH, KEGG or MetaCyc, so a group may be only a fragment of its pathway.

1. Alpha-N-arabinofuranosidase (ABFA)
   Alpha-L-Arabinan (3 subunits) + 2 H2O => 3 L-Arabinose  (extracellular space)
   Genes: k141_45_21

2. D-arabinitol transport in via proton symporter (ABTpp2)
   D-Arabitol [extracellular space] + H+ [extracellular space] => D-Arabitol [cytosol] + H+ [cytosol]
   Genes: k141_57_203

3. D-arabitol dehydrogenase (ABTDG), EC 1.1.1.11
   D-Arabitol + NAD+ <=> H+ + NADH + D-Xylulose  (cytosol)

4. D-ribulokinase (D-ribulose) (RBK_Dr), EC 2.7.1.16, 2.7.1.47
   ATP + D-Ribulose => ADP + H+ + D-Ribulose 5-phosphate  (cytosol)

Genes: k141_45_21, k141_57_203